Transport, ER membrane to mitochondrial membrane in Yarrowia lipolytica
Subsystem of Genome-scale model of Yarrowia lipolytica W29 (yhong075-sketch/iyali26_gem), a genome-scale metabolic model of Yarrowia lipolytica. It holds 4 reactions.

- phosphatidate [endosomal membrane] <-> phosphatidate [mitochondrial membrane]. phosphatidate transport, ER membrane-mitochondrial membrane, no gene assigned.
- phosphatidyl-L-serine [endosomal membrane] <-> phosphatidyl-L-serine [mitochondrial membrane]. phosphatidyl-L-serine transport, ER membrane-mitochondrial membrane, no gene assigned.
- phosphatidylethanolamine [mitochondrial membrane] <-> phosphatidylethanolamine [endosomal membrane]. phosphatidylethanolamine transport, mitochondrial membrane-ER membrane, no gene assigned.
- phosphatidylcholine [endosomal membrane] <-> phosphatidylcholine [mitochondrial membrane]. phosphatidylcholine transport, ER membrane-mitochondrial membrane, no gene assigned.